AGORA2 Enterococcus faecium E1575: Glycine, serine, alanine, and threonine metabolism
Organism: Enterococcus faecium E1575
8 reactions and 8 genes.

- L-Aspartate 4-semialdehyde + NADP+ + phosphate <-> 4-Phospho-L-aspartate + H+ + NADPH in the cytosol. aspartate-semialdehyde dehydrogenase (EC 1.2.1.11), encoded by 1138898.3.1465_2.peg.
- L-aspartate + ATP <-> 4-Phospho-L-aspartate + ADP in the cytosol. aspartate kinase (EC 2.7.2.4), encoded by 1138898.3.1464.peg.
- S-Aminomethyldihydrolipoylprotein + 5,6,7,8-Tetrahydrofolate -> Dihydrolipolprotein + 5,10-Methylenetetrahydrofolate + Ammonium in the cytosol. glycine cleavage complex (EC 2.1.2.10), encoded by unknown gene and OI9_RS12845.
- Dihydrolipolprotein + NAD+ -> H+ + Lipoylprotein + NADH in the cytosol. glycine-cleavage complex (EC 1.8.1.4), encoded by (unknown gene and OI9_RS12845) or (unknown gene and OI9_RS12845 and unknown gene).
- L-serine + 5,6,7,8-Tetrahydrofolate <-> Glycine + H2O + 5,10-Methylenetetrahydrofolate in the cytosol. Glycine Hydroxymethyltransferase, Reversible (EC 2.1.2.1), encoded by 1138898.3.1766.peg.
- Acetyl-CoA + Glycine <-> L-2-amino-3-oxobutanoic acid + CoA in the cytosol. glycine C-acetyltransferase (EC 2.3.1.29), encoded by 1138898.3.553_4.peg.
- 3-Phospho-D-glycerate + NAD+ <-> 3-phosphonatooxypyruvate(3-) + H+ + NADH in the cytosol. 3-Phospho-D-glycerateNAD+ 2-oxidoreductase (EC 1.1.1.95), encoded by 1138898.3.1807.peg or 1138898.3.69.peg.
- NAD+ + L-threonine -> L-2-amino-3-oxobutanoic acid + H+ + NADH in the cytosol. L-threonine dehydrogenase (EC 1.1.1.103), encoded by 1138898.3.554.peg.

Genes: 1138898.3.1465_2.peg, 1138898.3.1464.peg, OI9_RS12845, 1138898.3.1766.peg, 1138898.3.553_4.peg, 1138898.3.1807.peg, 1138898.3.69.peg, 1138898.3.554.peg